Path2Models BMID000000141230: Novobiocin biosynthesis
Organism: Spirosoma linguale (strain ATCC 33905 / DSM 74 / LMG 10896)
2 reactions and 6 genes.
The model assigns no subsystems; reactions are grouped by the KEGG pathway of their KEGG reaction, so a group may be only a fragment of its pathway. Arrows are two-way because the pipeline did not curate directions.

reaction | equation | compartment | EC | gene rule | PMID
MNXR32524_i: L-tyrosine:2-oxoglutarate aminotransferase | 2-oxoglutarate + L-tyrosine zwitterion <=> 3-(4-hydroxyphenyl)pyruvate + L-glutamate | intracellular | 2.6.1.1, 2.6.1.5, 2.6.1.57, 2.6.1.9 | Slin_4403 or Slin_1795 or Slin_3478 or Slin_6129 | -
MNXR4402_i: Prephenate:NAD+ oxidoreductase(decarboxylating) | prephenate + NAD(+) <=> NADH(2-) + CO(2) + 3-(4-hydroxyphenyl)pyruvate | intracellular | 1.3.1.12, 1.3.1.43, 1.3.1.52 | Slin_6542 or MetaCyc_GHKB_6601_MONOMER | -

Genes: Slin_4403, Slin_1795, Slin_3478, Slin_6129, Slin_6542, MetaCyc_GHKB_6601_MONOMER